Nucleotide interconversion in uncultured Blautia sp ERR1022472
Subsystem of AGORA2 uncultured Blautia sp ERR1022472, a genome-scale metabolic model of uncultured Blautia sp ERR1022472, version 2.01. It holds 46 reactions and 36 genes.

- AMP + ATP <=> 2 ADP in the cytosol. Adenylate Kinase (EC 2.7.4.3), encoded by uncultured_Blautia_sp_ERR1022472.RAST.CDS.2172.
- AMP + triphosphate(5-) <=> ADP + Diphosphate in the cytosol. adenylate kinase (Inorganic triphosphate) (EC 2.7.4.3), encoded by uncultured_Blautia_sp_ERR1022472.RAST.CDS.2172.
- ADPribose + H2O => AMP + 2 H+ + alpha-D-Ribose 5-phosphate in the cytosol. ADPribose Diphosphatase (EC 3.6.1.13), encoded by uncultured_Blautia_sp_ERR1022472.RAST.CDS.523.
- P(1),P(4)-bis(5-adenosyl) tetraphosphate(4-) + H2O => AMP + ATP + 2 H+ in the cytosol. Ap4A Hydrolase, Asymmetrically (EC 3.6.1.17), encoded by uncultured_Blautia_sp_ERR1022472.RAST.CDS.778.
- H2O + adenosine 3,5-bismonophosphate(4-) => AMP + phosphate in the cytosol. 3, 5-Bisphosphate Nucleotidase (EC 3.1.3.7, 3.1.3.97), no gene assigned.
- ATP + Ammonium + UTP => ADP + CTP + 2 H+ + phosphate in the cytosol. CTP Synthase (NH3) (EC 6.3.4.2), encoded by uncultured_Blautia_sp_ERR1022472.RAST.CDS.2291.
- CTP + Reduced thioredoxin => dCTP + H2O + Oxidized thioredoxin in the cytosol. ribonucleoside-triphosphate reductase (CTP) (EC 1.17.4.2), encoded by uncultured_Blautia_sp_ERR1022472.RAST.CDS.2499.
- ATP + Cytidine => ADP + CMP + H+ in the cytosol. ATPcytidine 5-Phosphotransferase (EC 2.7.1.213, 2.7.1.48), encoded by uncultured_Blautia_sp_ERR1022472.RAST.CDS.3498.
- Cytidine + GTP => CMP + GDP + H+ in the cytosol. cytidine kinase (GTP) (EC 2.7.1.213, 2.7.1.48), encoded by uncultured_Blautia_sp_ERR1022472.RAST.CDS.3498.
- Cytidine + ITP(3-) => CMP + H+ + IDP(3-) in the cytosol. ITPcytidine 5-phosphotransferase (EC 2.7.4.14), encoded by uncultured_Blautia_sp_ERR1022472.RAST.CDS.3498.
- Cytidine + UTP => CMP + H+ + UDP in the cytosol. UTPcytidine 5-phosphotransferase (EC 2.7.1.48), encoded by uncultured_Blautia_sp_ERR1022472.RAST.CDS.3498.
- ATP + CMP <=> ADP + CDP in the cytosol. Cytidylate Kinase (CMP) (EC 2.7.4.14, 2.7.4.25), encoded by uncultured_Blautia_sp_ERR1022472.RAST.CDS.802 or uncultured_Blautia_sp_ERR1022472.RAST.CDS.826 or uncultured_Blautia_sp_ERR1022472.RAST.CDS.4015 or uncultured_Blautia_sp_ERR1022472.RAST.CDS.1602 or uncultured_Blautia_sp_ERR1022472.RAST.CDS.2733 or uncultured_Blautia_sp_ERR1022472.RAST.CDS.2398.
- ATP + dCMP <=> ADP + dCDP in the cytosol. Cytidylate Kinase (dCMP) (EC 2.7.4.13, 2.7.4.14, 2.7.4.25), encoded by uncultured_Blautia_sp_ERR1022472.RAST.CDS.1602 or uncultured_Blautia_sp_ERR1022472.RAST.CDS.2733 or uncultured_Blautia_sp_ERR1022472.RAST.CDS.2398 or uncultured_Blautia_sp_ERR1022472.RAST.CDS.802 or uncultured_Blautia_sp_ERR1022472.RAST.CDS.826 or uncultured_Blautia_sp_ERR1022472.RAST.CDS.4015.
- ATP + dGMP <=> ADP + dGDP in the cytosol. Deoxyguanylate Kinase (dGMP:ATP) (EC 2.7.4.12, 2.7.4.13, 2.7.4.8), encoded by uncultured_Blautia_sp_ERR1022472.RAST.CDS.931.
- ATP + Deoxyuridine => ADP + dUMP + H+ in the cytosol. Deoxyuridine Kinase (ATP:Deoxyuridine) (EC 2.7.1.145, 2.7.1.21), encoded by uncultured_Blautia_sp_ERR1022472.RAST.CDS.2960.
- dUMP + 5,10-Methylenetetrahydrofolate => 7,8-Dihydrofolate + dTMP in the cytosol. Thymidylate Synthase (EC 2.1.1.45), encoded by uncultured_Blautia_sp_ERR1022472.RAST.CDS.4037.
- ATP + dTMP => ADP + dTDP in the cytosol. DTMP Kinase (EC 2.7.4.12, 2.7.4.13, 2.7.4.9), no gene assigned.
- ATP + dTDP <=> ADP + dTTP in the cytosol. Nucleoside-Diphosphate Kinase (ATP:dTDP) (EC 2.7.4.6), no gene assigned.
- Deoxyuridine + phosphate <=> 2-Deoxy-D-ribose 1-phosphate + uracil in the cytosol. Deoxyuridine Phosphorylase (EC 2.4.2.1, 2.4.2.2, 2.4.2.3, 2.4.2.4), encoded by uncultured_Blautia_sp_ERR1022472.RAST.CDS.3496.
- dAMP(2-) + H2O => 2-deoxyadenosine + phosphate in the cytosol. 5-Nucleotidase (dAMP) (EC 3.1.3.5, 3.1.3.89), encoded by uncultured_Blautia_sp_ERR1022472.RAST.CDS.2316 or uncultured_Blautia_sp_ERR1022472.RAST.CDS.1659.
- 2-deoxyadenosine + H2O + H+ => Deoxyinosine + Ammonium in the cytosol. Deoxyadenosine Deaminase (EC 3.5.4.4), encoded by uncultured_Blautia_sp_ERR1022472.RAST.CDS.3493.
- AMP + H2O => Adenosine + phosphate in the cytosol. 5-Nucleotidase (AMP) (EC 3.1.3.5), encoded by uncultured_Blautia_sp_ERR1022472.RAST.CDS.1659.
- Adenosine + phosphate <=> Adenine + alpha-D-Ribose 1-phosphate in the cytosol. Purine-Nucleoside Phosphorylase (Adenosine) (EC 2.4.2.1), encoded by uncultured_Blautia_sp_ERR1022472.RAST.CDS.3496.
- Adenine + H2O + H+ => Hypoxanthine + Ammonium in the cytosol. adenine deaminase (EC 3.5.4.2), encoded by uncultured_Blautia_sp_ERR1022472.RAST.CDS.1845.
- H2O + Hypoxanthine + NAD+ => H+ + NADH + Xanthine in the cytosol. hypoxanthine dehydrogenase (EC 1.17.1.4), encoded by uncultured_Blautia_sp_ERR1022472.RAST.CDS.4053 or uncultured_Blautia_sp_ERR1022472.RAST.CDS.4052 or (uncultured_Blautia_sp_ERR1022472.RAST.CDS.4047 or uncultured_Blautia_sp_ERR1022472.RAST.CDS.4051).
- phosphate + xanthosine <=> alpha-D-Ribose 1-phosphate + Xanthine in the cytosol. Purine-Nucleoside Phosphorylase (Xanthosine) (EC 2.4.2.-, 2.4.2.1), encoded by uncultured_Blautia_sp_ERR1022472.RAST.CDS.3496.
- dGMP + H2O => Deoxyguanosine + phosphate in the cytosol. 5-Nucleotidase (dGMP) (EC 3.1.3.5, 3.1.3.89), encoded by uncultured_Blautia_sp_ERR1022472.RAST.CDS.1659 or uncultured_Blautia_sp_ERR1022472.RAST.CDS.2316.
- GTP + H2O => GDP + H+ + phosphate in the cytosol. nucleoside-triphosphatase (GTP) (EC 3.6.1.15, 3.6.1.5, 3.6.5.1), encoded by uncultured_Blautia_sp_ERR1022472.RAST.CDS.2762.
- dITP(4-) + H2O => 2-deoxyinosine 5-phosphate(2-) + H+ + Diphosphate in the cytosol. Nucleoside Triphosphate Pyrophosphorylase (dITP) (EC 3.6.1.-, 3.6.1.66), encoded by uncultured_Blautia_sp_ERR1022472.RAST.CDS.853.
- H2O + XTP => H+ + Diphosphate + Xanthosine 5-phosphate in the cytosol. Nucleoside Triphosphate Pyrophosphorylase (XTP) (EC 3.6.1.19), encoded by uncultured_Blautia_sp_ERR1022472.RAST.CDS.853.
- ATP + L-glutamine + H2O + Xanthosine 5-phosphate => AMP + L-glutamate + GMP + 2 H+ + Diphosphate in the cytosol. GMP Synthase (EC 6.3.5.2), encoded by uncultured_Blautia_sp_ERR1022472.RAST.CDS.1686 or uncultured_Blautia_sp_ERR1022472.RAST.CDS.1686.
- ATP + GMP <=> ADP + GDP in the cytosol. Guanylate Kinase (GMP:ATP) (EC 2.7.4.8), encoded by uncultured_Blautia_sp_ERR1022472.RAST.CDS.2520 or uncultured_Blautia_sp_ERR1022472.RAST.CDS.931.
- dATP + GMP <=> dADP + GDP in the cytosol. guanylate kinase (GMPdATP) (EC 2.7.4.8), encoded by uncultured_Blautia_sp_ERR1022472.RAST.CDS.931.
- ATP + dAMP(2-) <=> ADP + dADP in the cytosol. ATP:AMP Phosphotransferase Ec:2.7.4.11, encoded by uncultured_Blautia_sp_ERR1022472.RAST.CDS.2172.
- GMP + H2O => Guanosine + phosphate in the cytosol. 5-Nucleotidase (GMP) (EC 3.1.3.5), encoded by uncultured_Blautia_sp_ERR1022472.RAST.CDS.2316 or uncultured_Blautia_sp_ERR1022472.RAST.CDS.1659.
- H2O + Xanthosine 5-phosphate => phosphate + xanthosine in the cytosol. 5-Nucleotidase (XMP) (EC 3.1.3.5), encoded by uncultured_Blautia_sp_ERR1022472.RAST.CDS.1659 or uncultured_Blautia_sp_ERR1022472.RAST.CDS.2316.
- H2O + ITP(3-) => H+ + IMP + Diphosphate in the cytosol. Nucleoside Triphosphate Pyrophosphorylase (ITP) (EC 3.6.1.-, 3.6.1.8, 3.6.1.9), encoded by uncultured_Blautia_sp_ERR1022472.RAST.CDS.853.
- L-aspartate + GTP + IMP => N6-(1,2-Dicarboxyethyl)-AMP + GDP + 2 H+ + phosphate in the cytosol. Adenylosuccinate Synthase (EC 6.3.4.4), encoded by uncultured_Blautia_sp_ERR1022472.RAST.CDS.320 or uncultured_Blautia_sp_ERR1022472.RAST.CDS.622.
- H2O + IMP + NAD+ => H+ + NADH + Xanthosine 5-phosphate in the cytosol. IMP Dehydrogenase (EC 1.1.1.205), encoded by uncultured_Blautia_sp_ERR1022472.RAST.CDS.2055.
- H2O + Guanosine 3,5-bis(diphosphate) => GDP + Diphosphate in the cytosol. guanosine-3,5-bis(diphosphate) 3-diphosphatase (EC 3.1.7.2), encoded by uncultured_Blautia_sp_ERR1022472.RAST.CDS.2532.
- GDP + Reduced thioredoxin => dGDP + H2O + Oxidized thioredoxin in the cytosol. Ribonucleoside-Diphosphate Reductase (GDP) (EC 1.17.4.1), encoded by uncultured_Blautia_sp_ERR1022472.RAST.CDS.3432 or uncultured_Blautia_sp_ERR1022472.RAST.CDS.276 or uncultured_Blautia_sp_ERR1022472.RAST.CDS.272.
- ATP + Reduced thioredoxin => dATP + H2O + Oxidized thioredoxin in the cytosol. ribonucleoside-triphosphate reductase (ATP) (EC 1.17.4.2), encoded by uncultured_Blautia_sp_ERR1022472.RAST.CDS.2499.
- GTP + Reduced thioredoxin => dGTP + H2O + Oxidized thioredoxin in the cytosol. ribonucleoside-triphosphate reductase (GTP) (EC 1.17.4.2), encoded by uncultured_Blautia_sp_ERR1022472.RAST.CDS.2499.
- Reduced thioredoxin + UTP => dUTP + H2O + Oxidized thioredoxin in the cytosol. ribonucleoside-triphosphate reductase (UTP) (EC 1.17.4.2), encoded by uncultured_Blautia_sp_ERR1022472.RAST.CDS.2499.
- ATP + Thymidine => ADP + dTMP + H+ in the cytosol. Thymidine Kinase (ATP:Thymidine) (EC 2.7.1.145, 2.7.1.21), encoded by uncultured_Blautia_sp_ERR1022472.RAST.CDS.2960.
- ATP + UMP <=> ADP + UDP in the cytosol. UMP Kinase (EC 2.7.4.14, 2.7.4.22, 2.7.4.4), encoded by uncultured_Blautia_sp_ERR1022472.RAST.CDS.988.

Genes: uncultured_Blautia_sp_ERR1022472.RAST.CDS.1845, uncultured_Blautia_sp_ERR1022472.RAST.CDS.2172, uncultured_Blautia_sp_ERR1022472.RAST.CDS.523, uncultured_Blautia_sp_ERR1022472.RAST.CDS.320, uncultured_Blautia_sp_ERR1022472.RAST.CDS.622, uncultured_Blautia_sp_ERR1022472.RAST.CDS.778, uncultured_Blautia_sp_ERR1022472.RAST.CDS.2291, uncultured_Blautia_sp_ERR1022472.RAST.CDS.3498, uncultured_Blautia_sp_ERR1022472.RAST.CDS.802, uncultured_Blautia_sp_ERR1022472.RAST.CDS.826, uncultured_Blautia_sp_ERR1022472.RAST.CDS.4015, uncultured_Blautia_sp_ERR1022472.RAST.CDS.1602, uncultured_Blautia_sp_ERR1022472.RAST.CDS.2733, uncultured_Blautia_sp_ERR1022472.RAST.CDS.2398, uncultured_Blautia_sp_ERR1022472.RAST.CDS.3493, uncultured_Blautia_sp_ERR1022472.RAST.CDS.931, uncultured_Blautia_sp_ERR1022472.RAST.CDS.2960, uncultured_Blautia_sp_ERR1022472.RAST.CDS.3496, uncultured_Blautia_sp_ERR1022472.RAST.CDS.2520, uncultured_Blautia_sp_ERR1022472.RAST.CDS.1686, uncultured_Blautia_sp_ERR1022472.RAST.CDS.4053, uncultured_Blautia_sp_ERR1022472.RAST.CDS.4052, uncultured_Blautia_sp_ERR1022472.RAST.CDS.4047, uncultured_Blautia_sp_ERR1022472.RAST.CDS.4051, uncultured_Blautia_sp_ERR1022472.RAST.CDS.2055, uncultured_Blautia_sp_ERR1022472.RAST.CDS.1659, uncultured_Blautia_sp_ERR1022472.RAST.CDS.2316, uncultured_Blautia_sp_ERR1022472.RAST.CDS.2762, uncultured_Blautia_sp_ERR1022472.RAST.CDS.853, uncultured_Blautia_sp_ERR1022472.RAST.CDS.2532, uncultured_Blautia_sp_ERR1022472.RAST.CDS.3432, uncultured_Blautia_sp_ERR1022472.RAST.CDS.276, uncultured_Blautia_sp_ERR1022472.RAST.CDS.272, uncultured_Blautia_sp_ERR1022472.RAST.CDS.2499, uncultured_Blautia_sp_ERR1022472.RAST.CDS.4037, uncultured_Blautia_sp_ERR1022472.RAST.CDS.988